One subsystem of Model Exported from COBRA Toolbox (emilpaulitz/PCM), a genome-scale metabolic model of Arabidopsis thaliana: 23 reactions and 44 genes.

- adenylo-succinate → Adenosine 5-monophosphate + Fumarate in the chloroplast. N6-(1,2-dicarboxyethyl)AMP AMP-lyase (fumarate-forming) (EC 4.3.2.2), encoded by LOC115709549.
- N-(L-Arginino)succinate ⇌ L-Arginine + 2 H+, proton + Fumarate in the chloroplast. 2-(Nomega-L-arginino)succinate arginine-lyase (fumarate-forming) (EC 4.3.2.1), encoded by lcl_NC_044374.1_prot_XP_030500894.1_664.
- Nicotinamide adenine dinucleotide - reduced + alpha-Ketoglutarate, 2-Oxoglutarate + Glutamine + H+, proton → Nicotinamide adenine dinucleotide + 2 Glutamate in the chloroplast. L-glutamate:NAD+ oxidoreductase (transaminating) (EC 1.4.1.14), encoded by lcl_NC_044374.1_prot_XP_030500072.1_530 or lcl_NC_044374.1_prot_XP_030500073.1_531.
- alpha-Ketoglutarate, 2-Oxoglutarate + L-Alanine ⇌ Pyruvate + Glutamate in the chloroplast. L-alanine:2-oxoglutarate aminotransferase (EC 2.6.1.2), encoded by lcl_NC_044373.1_prot_XP_030497031.1_489 or lcl_NC_044373.1_prot_XP_030497032.1_490.
- Oxaloacetate + L-Alanine ⇌ Pyruvate + Aspartate in the chloroplast. Asp aminotransferase (EC 2.6.1.12), encoded by lcl_NC_044370.1_prot_XP_030480920.1_3492 or lcl_NC_044370.1_prot_XP_030483244.1_3798.
- alpha-Ketoglutarate, 2-Oxoglutarate + Aspartate ⇌ Glutamate + Oxaloacetate in the chloroplast. L-Aspartate:2-oxoglutarate aminotransferase (EC 2.6.1.1), encoded by LOC115699837 or LOC115712503 or lcl_NC_044370.1_prot_XP_030483244.1_3798.
- Diphosphate, Pyrophosphate + Glutamate + 5-phospho-beta-D-ribosylaminium ⇌ H2O, water + Glutamine + 5-Phosphoribosyl 1-pyrophosphate in the chloroplast. 5-phosphoribosylamine:diphosphate phospho-alpha-D-ribosyltransferase (glutamate-amidating) (EC 2.4.2.14), encoded by LOC115725389 or lcl_NC_044377.1_prot_XP_030510760.1_2292.
- H2O, water + Glutamine → Ammonia + Glutamate in the chloroplast. L-glutamine amidohydrolase (EC 1.4.7.1, 2.6.1.85, 6.3.4.2, 6.3.5.5), encoded by lcl_NC_044374.1_prot_XP_030500072.1_530 or lcl_NC_044374.1_prot_XP_030500073.1_531 or lcl_NC_044379.1_prot_XP_030482585.1_780.
- H2O, water + Nicotinamide adenine dinucleotide phosphate + Glutamate ⇌ Nicotinamide adenine dinucleotide phosphate - reduced + Ammonia + alpha-Ketoglutarate, 2-Oxoglutarate + H+, proton in the chloroplast. L-glutamate:NADP+ oxidoreductase (deaminating) (EC 1.4.1.13, 1.4.1.3, 1.4.1.4), encoded by P28998. Imported from aragem model, gpr from Uniprot
- Nicotinamide adenine dinucleotide phosphate - reduced + alpha-Ketoglutarate, 2-Oxoglutarate + Glutamine + H+, proton → Nicotinamide adenine dinucleotide phosphate + 2 Glutamate in the chloroplast. L-glutamate:NADP+ oxidoreductase (transaminating) (EC 1.4.1.13), encoded by lcl_NC_044374.1_prot_XP_030500072.1_530 or lcl_NC_044374.1_prot_XP_030500073.1_531.
- H2O, water + Nicotinamide adenine dinucleotide + Glutamate ⇌ Nicotinamide adenine dinucleotide - reduced + Ammonia + alpha-Ketoglutarate, 2-Oxoglutarate + H+, proton in the chloroplast. L-glutamate:NAD+ oxidoreductase (deaminating) (EC 1.4.1.14, 1.4.1.2, 1.4.1.3), encoded by GLT1 [At5g53460]. Imported from aragem model, gpr from Uniprot
- alpha-Ketoglutarate, 2-Oxoglutarate + H+, proton + 4-Aminobutanoate ⇌ Glutamate + Succinate semialdehyde in the chloroplast. 4-aminobutanoate:2-oxoglutarate aminotransferase (EC 2.6.1.19), encoded by Potri.016G018500 or Potri.006G020900. Evidence and GPR from Uniprot or BRENDA
- Glutamate + H+, proton → CO2, carbon dioxide + 4-Aminobutanoate in the chloroplast. L-glutamate 1-carboxy-lyase (4-aminobutanoate-forming) (EC 4.1.1.15), encoded by Potri.T059300 or Potri.010G100500 or Potri.T059200 or Potri.008G141100 or Potri.004G075300 or Potri.004G075200 or Potri.012G039000. Evidence and GPR from Uniprot or BRENDA
- H2O, water + 2 Adenosine 5-triphosphate + CO2, carbon dioxide + Ammonia → 2 Adenosine 5-diphosphate + Orthophosphate + 3 H+, proton + Carbamoyl phosphate in the chloroplast. carbon-dioxide:ammonia ligase (ADP-forming,carbamate-phosphorylating) (EC 6.3.4.16), encoded by CARB [At1g29900]. Imported from aragem model, gpr from Uniprot
- Aspartate + Carbamoyl phosphate → Orthophosphate + H+, proton + N-Carbamoyl-L-aspartate in the chloroplast. carbamoyl-phosphate:L-aspartate carbamoyltransferase (EC 2.1.3.2), encoded by LOC115714382 or lcl_NC_044373.1_prot_XP_030498926.1_1817.
- H2O, water + Nicotinamide adenine dinucleotide + Succinate semialdehyde → Nicotinamide adenine dinucleotide - reduced + H+, proton + Succinate in the chloroplast. succinate-semialdehyde:NAD+ oxidoreductase (EC 1.2.1.16, 1.2.1.24), encoded by Potri.016G102000 or Potri.010G174000 or Potri.008G081900. Evidence and GPR from Uniprot or BRENDA
- H2O, water + O2, oxygen + Aspartate → Ammonia + Hydrogen peroxide + Oxaloacetate in the chloroplast. L-Aspartic acid:oxygen oxidoreductase (deaminating) (EC 1.4.3.16), encoded by LOC115701052.
- 2 H2O, water + Nicotinamide adenine dinucleotide + (S)-1-pyrroline-5-carboxylate → Nicotinamide adenine dinucleotide - reduced + Glutamate + H+, proton in the chloroplast. (S)-1-pyrroline-5-carboxylate:NAD+ oxidoreductase (EC 1.2.1.88), encoded by lcl_NC_044373.1_prot_XP_030497829.1_1449.
- H2O, water + Adenosine 5-triphosphate + Aspartate + Glutamine → Diphosphate, Pyrophosphate + Adenosine 5-monophosphate + Glutamate + H+, proton + L-Asparagine in the chloroplast. L-aspartate:L-glutamine amido-ligase (AMP-forming) (EC 6.3.5.4), no gene assigned.
- H2O, water + L-Asparagine → Ammonia + Aspartate in the chloroplast. L-asparagine amidohydrolase (EC 3.5.1.1, 3.5.1.38, 3.5.5.4), encoded by Potri.004G199600 or Potri.006G207700 or Potri.009G161001 or Potri.016G074200 or Potri.002G122900 or Potri.014G080600 or Potri.012G063400 or Potri.014G022900. Evidence and GPR from Uniprot or BRENDA
- Adenosine 5-triphosphate + Aspartate + L-Citrulline → Diphosphate, Pyrophosphate + Adenosine 5-monophosphate + N-(L-Arginino)succinate in the chloroplast. L-Citrulline:L-aspartate ligase (AMP-forming) (EC 6.3.4.5), encoded by LOC115699651 or lcl_NC_044372.1_prot_XP_030495480.1_843 or lcl_NC_044379.1_prot_XP_030483019.1_839.
- H2O, water + 2-Oxoglutaramate → Ammonia + alpha-Ketoglutarate, 2-Oxoglutarate + H+, proton in the chloroplast. 2-oxoglutaramate amidohydrolase (EC 3.5.1.111, 3.5.1.3), encoded by AT5G12040 [At5g12040]. Imported from aragem model, gpr from Uniprot
- H2O, water + 2-Oxosuccinamate → Ammonia + Oxaloacetate + H+, proton in the chloroplast. 2-oxosuccinamate amidohydrolase (EC 3.5.1.3), encoded by AT5G12040 [At5g12040]. Imported from aragem model, gpr from Uniprot

Genes: lcl_NC_044374.1_prot_XP_030500072.1_530, lcl_NC_044374.1_prot_XP_030500073.1_531, lcl_NC_044379.1_prot_XP_030482585.1_780, lcl_NC_044373.1_prot_XP_030497031.1_489, lcl_NC_044373.1_prot_XP_030497032.1_490, LOC115699837, LOC115712503, lcl_NC_044370.1_prot_XP_030483244.1_3798, LOC115701052, lcl_NC_044373.1_prot_XP_030497829.1_1449, LOC115725389, lcl_NC_044377.1_prot_XP_030510760.1_2292, LOC115709549, lcl_NC_044374.1_prot_XP_030500894.1_664, LOC115714382, lcl_NC_044373.1_prot_XP_030498926.1_1817, LOC115699651, lcl_NC_044372.1_prot_XP_030495480.1_843, lcl_NC_044379.1_prot_XP_030483019.1_839, lcl_NC_044370.1_prot_XP_030480920.1_3492, CARB, P28998, AT5G12040, GLT1, Potri.004G199600, Potri.006G207700, Potri.009G161001, Potri.016G074200, Potri.002G122900, Potri.014G080600, Potri.012G063400, Potri.014G022900, Potri.016G102000, Potri.010G174000, Potri.008G081900, Potri.016G018500, Potri.006G020900, Potri.T059300, Potri.010G100500, Potri.T059200, Potri.008G141100, Potri.004G075300, Potri.004G075200, Potri.012G039000

Subsystem: Alanine, aspartate and glutamate metabolism